Pathway: Metabolic pathways - Candidatus Ruthia endofausta (part 2 of 5)
KEGG pathway reo01100
Organism: Candidatus Ruthia endofausta (Prokaryotes > Bacteria > other Gammaproteobacteria > Ruthturnera)
Genes are placed on KEGG's reference pathway by orthology. The organism may not use every step.

UDP-MurNAc biosynthesis, Fru-6P => UDP-MurNAc (module M00995, complete in this genome)
1. D-Fructose 6-phosphate <=> D-Glucosamine 6-phosphate. L-Glutamine + D-Fructose 6-phosphate <=> L-Glutamate + D-Glucosamine 6-phosphate (R00768, EC 2.6.1.16). Catalysed by glutamine---fructose-6-phosphate transaminase (isomerizing): glmS (HUE58_04505).
2. D-Glucosamine 6-phosphate <=> alpha-D-Glucosamine 1-phosphate. alpha-D-Glucosamine 1-phosphate <=> D-Glucosamine 6-phosphate (R02060, EC 5.4.2.10). Catalysed by phosphoglucosamine mutase: glmM (HUE58_06545).
3. alpha-D-Glucosamine 1-phosphate <=> N-Acetyl-alpha-D-glucosamine 1-phosphate. Acetyl-CoA + alpha-D-Glucosamine 1-phosphate <=> CoA + N-Acetyl-alpha-D-glucosamine 1-phosphate (R05332, EC 2.3.1.157). Catalysed by bifunctional UDP-N-acetylglucosamine pyrophosphorylase / glucosamine-1-phosphate N-acetyltransferase: glmU (HUE58_05335).
4. N-Acetyl-alpha-D-glucosamine 1-phosphate <=> UDP-N-acetyl-alpha-D-glucosamine. UTP + N-Acetyl-alpha-D-glucosamine 1-phosphate <=> Diphosphate + UDP-N-acetyl-alpha-D-glucosamine (R00416, EC 2.7.7.23). Catalysed by bifunctional UDP-N-acetylglucosamine pyrophosphorylase / glucosamine-1-phosphate N-acetyltransferase: glmU.
5. UDP-N-acetyl-alpha-D-glucosamine <=> UDP-N-acetyl-3-(1-carboxyvinyl)-D-glucosamine. Phosphoenolpyruvate + UDP-N-acetyl-alpha-D-glucosamine <=> UDP-N-acetyl-3-(1-carboxyvinyl)-D-glucosamine + Orthophosphate (R00660, EC 2.5.1.7). Catalysed by UDP-N-acetylglucosamine 1-carboxyvinyltransferase: murA (HUE58_02890).
6. UDP-N-acetyl-3-(1-carboxyvinyl)-D-glucosamine <=> UDP-N-acetylmuramate. UDP-N-acetylmuramate + NAD+ <=> UDP-N-acetyl-3-(1-carboxyvinyl)-D-glucosamine + NADH + H+ (R03191, EC 1.3.1.98). Catalysed by UDP-N-acetylmuramate dehydrogenase: murB (HUE58_00390). Alternatively: UDP-N-acetylmuramate + NADP+ <=> UDP-N-acetyl-3-(1-carboxyvinyl)-D-glucosamine + NADPH + H+ (R03192, EC 1.3.1.98). Catalysed by UDP-N-acetylmuramate dehydrogenase: murB.

Tryptophan biosynthesis, chorismate => tryptophan (module M00023, complete in this genome)
1. Chorismate <=> Anthranilate. Chorismate + Ammonia <=> Anthranilate + Pyruvate + H2O (R00985, EC 4.1.3.27). Catalysed by anthranilate synthase component I: HUE58_00060; anthranilate synthase component II: HUE58_04660. Alternatively: Chorismate + L-Glutamine <=> Anthranilate + Pyruvate + L-Glutamate (R00986, EC 4.1.3.27). Catalysed by anthranilate synthase component I: HUE58_00060; anthranilate synthase component II: HUE58_04660.
2. Anthranilate <=> N-(5-Phospho-D-ribosyl)anthranilate. N-(5-Phospho-D-ribosyl)anthranilate + Diphosphate <=> Anthranilate + 5-Phospho-alpha-D-ribose 1-diphosphate (R01073, EC 2.4.2.18). Catalysed by anthranilate phosphoribosyltransferase: trpD (HUE58_06385).
3. N-(5-Phospho-D-ribosyl)anthranilate <=> 1-(2-Carboxyphenylamino)-1-deoxy-D-ribulose 5-phosphate (R03509, EC 5.3.1.24). Catalysed by phosphoribosylanthranilate isomerase: HUE58_05360.
4. 1-(2-Carboxyphenylamino)-1-deoxy-D-ribulose 5-phosphate <=> Indoleglycerol phosphate. 1-(2-Carboxyphenylamino)-1-deoxy-D-ribulose 5-phosphate <=> Indoleglycerol phosphate + CO2 + H2O (R03508, EC 4.1.1.48). Catalysed by indole-3-glycerol phosphate synthase: trpC (HUE58_04135).
5. Indoleglycerol phosphate <=> L-Tryptophan. L-Serine + Indoleglycerol phosphate <=> L-Tryptophan + D-Glyceraldehyde 3-phosphate + H2O (R02722, EC 4.2.1.20). Catalysed by tryptophan synthase alpha chain: HUE58_05310; tryptophan synthase beta chain: trpB (HUE58_05350).

Glycolysis, core module involving three-carbon compounds (module M00002, complete in this genome)
1. Glycerone phosphate <=> D-Glyceraldehyde 3-phosphate. D-Glyceraldehyde 3-phosphate <=> Glycerone phosphate (R01015, EC 5.3.1.1). Catalysed by triosephosphate isomerase (TIM): HUE58_05625.
2. D-Glyceraldehyde 3-phosphate <=> 3-Phospho-D-glyceroyl phosphate. D-Glyceraldehyde 3-phosphate + Orthophosphate + NAD+ <=> 3-Phospho-D-glyceroyl phosphate + NADH + H+ (R01061, EC 1.2.1.12). Catalysed by glyceraldehyde 3-phosphate dehydrogenase (phosphorylating): gap (HUE58_06065).
3. 3-Phospho-D-glyceroyl phosphate <=> 3-Phospho-D-glycerate. ATP + 3-Phospho-D-glycerate <=> ADP + 3-Phospho-D-glyceroyl phosphate (R01512, EC 2.7.2.3). Catalysed by phosphoglycerate kinase: HUE58_06075.
4. 3-Phospho-D-glycerate <=> 2-Phospho-D-glycerate. 2-Phospho-D-glycerate <=> 3-Phospho-D-glycerate (R01518, EC 5.4.2.12). Catalysed by 2,3-bisphosphoglycerate-independent phosphoglycerate mutase: HUE58_05565.
5. 2-Phospho-D-glycerate <=> Phosphoenolpyruvate. 2-Phospho-D-glycerate <=> Phosphoenolpyruvate + H2O (R00658, EC 4.2.1.11). Catalysed by enolase 1/2/3: eno (HUE58_01250).
6. Phosphoenolpyruvate <=> Pyruvate. ATP + Pyruvate <=> ADP + Phosphoenolpyruvate (R00200, EC 2.7.1.40). Catalysed by pyruvate kinase: pyk (HUE58_06080).

Ornithine biosynthesis, glutamate => ornithine (module M00028, complete in this genome)
1. L-Glutamate <=> N-Acetyl-L-glutamate. Acetyl-CoA + L-Glutamate <=> CoA + N-Acetyl-L-glutamate (R00259, EC 2.3.1.1). Catalysed by amino-acid N-acetyltransferase: HUE58_02405; glutamate N-acetyltransferase / amino-acid N-acetyltransferase: argJ (HUE58_03490).
2. N-Acetyl-L-glutamate <=> N-Acetyl-L-glutamate 5-phosphate. ATP + N-Acetyl-L-glutamate <=> ADP + N-Acetyl-L-glutamate 5-phosphate (R02649, EC 2.7.2.8). Catalysed by acetylglutamate kinase: argB (HUE58_00530).
3. N-Acetyl-L-glutamate 5-phosphate <=> N-Acetyl-L-glutamate 5-semialdehyde. N-Acetyl-L-glutamate 5-semialdehyde + Orthophosphate + NADP+ <=> N-Acetyl-L-glutamate 5-phosphate + NADPH + H+ (R03443, EC 1.2.1.38). Catalysed by N-acetyl-gamma-glutamyl-phosphate reductase: HUE58_05515.
4. N-Acetyl-L-glutamate 5-semialdehyde <=> N-Acetylornithine. N-Acetylornithine + 2-Oxoglutarate <=> N-Acetyl-L-glutamate 5-semialdehyde + L-Glutamate (R02283, EC 2.6.1.11). Catalysed by acetylornithine/N-succinyldiaminopimelate aminotransferase: HUE58_01845.
5. N-Acetylornithine <=> L-Ornithine. N-Acetylornithine + L-Glutamate <=> L-Ornithine + N-Acetyl-L-glutamate (R02282, EC 2.3.1.35). Catalysed by glutamate N-acetyltransferase / amino-acid N-acetyltransferase: argJ.

Guanine ribonucleotide biosynthesis, IMP => GDP,GTP (module M00050, complete in this genome)
1. IMP <=> Xanthosine 5'-phosphate. IMP + NAD+ + H2O <=> Xanthosine 5'-phosphate + NADH + H+ (R01130, EC 1.1.1.205). Catalysed by IMP dehydrogenase: guaB (HUE58_01970).
2. Xanthosine 5'-phosphate <=> GMP. ATP + Xanthosine 5'-phosphate + Ammonia <=> AMP + Diphosphate + GMP (R01230, EC 6.3.5.2). Catalysed by GMP synthase (glutamine-hydrolysing): guaA (HUE58_04570). Alternatively: ATP + Xanthosine 5'-phosphate + L-Glutamine + H2O <=> AMP + Diphosphate + GMP + L-Glutamate (R01231, EC 6.3.5.2). Catalysed by GMP synthase (glutamine-hydrolysing): guaA.
3. GMP <=> GDP. ATP + GMP <=> ADP + GDP (R00332, EC 2.7.4.8). Catalysed by guanylate kinase: gmk (HUE58_02605).
4. GDP <=> GTP. ATP + GDP <=> ADP + GTP (R00330, EC 2.7.4.6). Catalysed by nucleoside-diphosphate kinase: ndk.

Pyrimidine ribonucleotide biosynthesis, UMP => UDP/UTP,CDP/CTP (module M00052, complete in this genome)
1. UMP <=> UDP. ATP + UMP <=> ADP + UDP (R00158, EC 2.7.4.22). Catalysed by uridylate kinase: pyrH (HUE58_00730).
2. UDP <=> UTP. ATP + UDP <=> ADP + UTP (R00156, EC 2.7.4.6). Catalysed by nucleoside-diphosphate kinase: ndk.
3. UTP <=> CTP. ATP + UTP + Ammonia <=> ADP + Orthophosphate + CTP (R00571, EC 6.3.4.2). Catalysed by CTP synthase: HUE58_03310. Alternatively: ATP + UTP + L-Glutamine + H2O <=> ADP + Orthophosphate + CTP + L-Glutamate (R00573, EC 6.3.4.2). Catalysed by CTP synthase: HUE58_03310.
4. CTP <=> CDP. ATP + CDP <=> ADP + CTP (R00570, EC 2.7.4.6). Catalysed by nucleoside-diphosphate kinase: ndk.

NAD biosynthesis, aspartate => quinolinate => NAD (module M00115, complete in this genome)
1. L-Aspartate <=> Iminoaspartate. L-Aspartate + Oxygen <=> Iminoaspartate + Hydrogen peroxide (R00481, EC 1.4.3.16). Catalysed by L-aspartate oxidase: nadB (HUE58_04845).
2. Iminoaspartate <=> Quinolinate. Quinolinate + 2 H2O + Orthophosphate <=> Iminoaspartate + Glycerone phosphate (R04292, EC 2.5.1.72). Catalysed by quinolinate synthase: nadA (HUE58_01460).
3. Quinolinate <=> Nicotinate D-ribonucleotide. Nicotinate D-ribonucleotide + Diphosphate + CO2 <=> Quinolinate + 5-Phospho-alpha-D-ribose 1-diphosphate (R03348, EC 2.4.2.19). Catalysed by nicotinate-nucleotide pyrophosphorylase (carboxylating): nadC (HUE58_06345).
4. Nicotinate D-ribonucleotide <=> Deamino-NAD+. ATP + Nicotinate D-ribonucleotide <=> Diphosphate + Deamino-NAD+ (R03005, EC 2.7.7.18). Catalysed by nicotinate-nucleotide adenylyltransferase: nadD (HUE58_01125).
5. Deamino-NAD+ <=> NAD+. ATP + Deamino-NAD+ + L-Glutamine + H2O <=> AMP + Diphosphate + NAD+ + L-Glutamate (R00257, EC 6.3.5.1). Catalysed by NAD+ synthase (glutamine-hydrolysing): HUE58_02335.

Biotin biosynthesis, pimeloyl-ACP/CoA => biotin (module M00123, complete in this genome)
1. Pimeloyl-[acyl-carrier protein] <=> 8-Amino-7-oxononanoate. Pimeloyl-[acyl-carrier protein] + L-Alanine <=> 8-Amino-7-oxononanoate + Acyl-carrier protein + CO2 (R10124, EC 2.3.1.47). Catalysed by 8-amino-7-oxononanoate synthase: HUE58_04170.
2. New starting compound: Pimeloyl-CoA <=> 8-Amino-7-oxononanoate. Pimeloyl-CoA + L-Alanine <=> 8-Amino-7-oxononanoate + CoA + CO2 (R03210, EC 2.3.1.47). Catalysed by 8-amino-7-oxononanoate synthase: HUE58_04170.
3. 8-Amino-7-oxononanoate <=> 7,8-Diaminononanoate. S-Adenosyl-L-methionine + 8-Amino-7-oxononanoate <=> S-Adenosyl-4-methylthio-2-oxobutanoate + 7,8-Diaminononanoate (R03231, EC 2.6.1.62). Catalysed by adenosylmethionine---8-amino-7-oxononanoate aminotransferase: bioA (HUE58_06415).
4. 7,8-Diaminononanoate <=> Dethiobiotin. ATP + 7,8-Diaminononanoate + CO2 <=> ADP + Orthophosphate + Dethiobiotin (R03182, EC 6.3.3.3). Catalysed by dethiobiotin synthetase: bioD (HUE58_05665).
5. Dethiobiotin <=> Biotin. Dethiobiotin + Sulfur donor + 2 S-Adenosyl-L-methionine + 2 e- + 2 H+ <=> Biotin + 2 L-Methionine + 2 5'-Deoxyadenosine (R01078, EC 2.8.1.6). Catalysed by biotin synthase: bioB (HUE58_02190).

Molybdenum cofactor biosynthesis, GTP => molybdenum cofactor (module M00880, complete in this genome)
1. GTP <=> (8S)-3',8-Cyclo-7,8-dihydroguanosine 5'-triphosphate. GTP + S-Adenosyl-L-methionine + Reduced acceptor <=> (8S)-3',8-Cyclo-7,8-dihydroguanosine 5'-triphosphate + 5'-Deoxyadenosine + L-Methionine + Acceptor (R09394, EC 4.1.99.22). Catalysed by GTP 3',8-cyclase: moaA (HUE58_03430).
2. (8S)-3',8-Cyclo-7,8-dihydroguanosine 5'-triphosphate <=> Precursor Z. (8S)-3',8-Cyclo-7,8-dihydroguanosine 5'-triphosphate + H2O <=> Precursor Z + Diphosphate (R11372, EC 4.6.1.17). Catalysed by cyclic pyranopterin monophosphate synthase: moaC (HUE58_03425).
3. Precursor Z <=> Molybdopterin. Precursor Z + 2 Thiocarboxy-[sulfur-carrier protein] <=> Molybdopterin + 2 Sulfur-carrier protein (R09395, EC 2.8.1.12). Catalysed by molybdopterin synthase catalytic subunit: HUE58_03410.
4. Molybdopterin <=> Adenylated molybdopterin. ATP + Molybdopterin <=> Diphosphate + Adenylated molybdopterin (R09726, EC 2.7.7.75). Catalysed by molybdopterin adenylyltransferase: mog (HUE58_03460).
5. Adenylated molybdopterin <=> Molybdoenzyme molybdenum cofactor. Adenylated molybdopterin + Molybdate <=> Molybdoenzyme molybdenum cofactor + AMP + H2O (R09735, EC 2.10.1.1). Catalysed by molybdopterin molybdotransferase: HUE58_03420.

Adenine ribonucleotide biosynthesis, IMP => ADP,ATP (module M00049, complete in this genome)
1. IMP <=> N6-(1,2-Dicarboxyethyl)-AMP. GTP + IMP + L-Aspartate <=> GDP + Orthophosphate + N6-(1,2-Dicarboxyethyl)-AMP (R01135, EC 6.3.4.4). Catalysed by adenylosuccinate synthase: HUE58_02420.
2. N6-(1,2-Dicarboxyethyl)-AMP <=> AMP. N6-(1,2-Dicarboxyethyl)-AMP <=> Fumarate + AMP (R01083, EC 4.3.2.2). Catalysed by adenylosuccinate lyase: purB.
3. AMP <=> ADP. ATP + AMP <=> 2 ADP (R00127, EC 2.7.4.3). Catalysed by adenylate kinase: adk (HUE58_06225).
4. ADP <=> ATP. ATP + NDP <=> ADP + Nucleoside triphosphate (R00331, EC 2.7.4.6). Catalysed by nucleoside-diphosphate kinase: ndk.

CMP-KDO biosynthesis, ribulose-5P => CMP-KDO (module M00063, complete in this genome)
1. D-Ribulose 5-phosphate <=> D-Arabinose 5-phosphate. D-Arabinose 5-phosphate <=> D-Ribulose 5-phosphate (R01530, EC 5.3.1.13). Catalysed by arabinose-5-phosphate isomerase: HUE58_06690.
2. D-Arabinose 5-phosphate <=> 3-Deoxy-D-manno-octulosonate 8-phosphate. 3-Deoxy-D-manno-octulosonate 8-phosphate + Orthophosphate <=> Phosphoenolpyruvate + D-Arabinose 5-phosphate + H2O (R03254, EC 2.5.1.55). Catalysed by 2-dehydro-3-deoxyphosphooctonate aldolase (KDO 8-P synthase): kdsA (HUE58_04130).
3. 3-Deoxy-D-manno-octulosonate 8-phosphate <=> 3-Deoxy-D-manno-octulosonate. 3-Deoxy-D-manno-octulosonate 8-phosphate + H2O <=> 3-Deoxy-D-manno-octulosonate + Orthophosphate (R03350, EC 3.1.3.45). Catalysed by 3-deoxy-D-manno-octulosonate 8-phosphate phosphatase (KDO 8-P phosphatase): kdsC (HUE58_05420).
4. 3-Deoxy-D-manno-octulosonate <=> CMP-3-deoxy-D-manno-octulosonate. CTP + 3-Deoxy-D-manno-octulosonate <=> Diphosphate + CMP-3-deoxy-D-manno-octulosonate (R03351, EC 2.7.7.38). Catalysed by 3-deoxy-manno-octulosonate cytidylyltransferase (CMP-KDO synthetase): kdsB (HUE58_04200).

Leucine biosynthesis, 2-oxoisovalerate => 2-oxoisocaproate (module M00432, complete in this genome)
1. 3-Methyl-2-oxobutanoic acid + Acetyl-CoA <=> alpha-Isopropylmalate. alpha-Isopropylmalate + CoA <=> Acetyl-CoA + 3-Methyl-2-oxobutanoic acid + H2O (R01213, EC 2.3.3.13). Catalysed by 2-isopropylmalate synthase: HUE58_01825.
2. alpha-Isopropylmalate => (2R,3S)-3-Isopropylmalate. alpha-Isopropylmalate <=> 2-Isopropylmaleate + H2O (R03968, EC 4.2.1.33). Catalysed by 3-isopropylmalate/(R)-2-methylmalate dehydratase large subunit: leuC (HUE58_01350); 3-isopropylmalate/(R)-2-methylmalate dehydratase small subunit: leuD (HUE58_01345). Then: (2R,3S)-3-Isopropylmalate <=> 2-Isopropylmaleate + H2O (R04001, EC 4.2.1.33). Catalysed by 3-isopropylmalate/(R)-2-methylmalate dehydratase large subunit: leuC; 3-isopropylmalate/(R)-2-methylmalate dehydratase small subunit: leuD.
3. (2R,3S)-3-Isopropylmalate <=> 4-Methyl-2-oxopentanoate. (2R,3S)-3-Isopropylmalate + NAD+ <=> (2S)-2-Isopropyl-3-oxosuccinate + NADH + H+ (R04426, EC 1.1.1.85). Catalysed by 3-isopropylmalate dehydrogenase: leuB (HUE58_06290). Then: 4-Methyl-2-oxopentanoate + CO2 <=> (2S)-2-Isopropyl-3-oxosuccinate (R01652). Non-enzymatic.

Fatty acid biosynthesis, initiation (module M00082, complete in this genome)
1. Acetyl-CoA <=> Malonyl-CoA. ATP + Acetyl-CoA + HCO3- <=> ADP + Orthophosphate + Malonyl-CoA (R00742, EC 6.4.1.2). Catalysed by acetyl-CoA carboxylase, biotin carboxylase subunit: accC (HUE58_05510); acetyl-CoA carboxylase carboxyl transferase subunit alpha: HUE58_06440; acetyl-CoA carboxylase carboxyl transferase subunit beta: HUE58_05305; acetyl-CoA carboxylase biotin carboxyl carrier protein: HUE58_05505.
2. Malonyl-CoA <=> Malonyl-[acyl-carrier protein]. Malonyl-CoA + Acyl-carrier protein <=> CoA + Malonyl-[acyl-carrier protein] (R01626, EC 2.3.1.39). Catalysed by [acyl-carrier-protein] S-malonyltransferase: fabD (HUE58_04585).
3. From the substrate of step 1: Acetyl-CoA <=> Acetyl-[acyl-carrier protein]. Reaction R01624. No gene is listed for this step.
4. Acetyl-[acyl-carrier protein] + Malonyl-[acyl-carrier protein] <=> Acetoacetyl-[acp]. Reaction R04355 (fabB, fabF), as in step 1 of module M00083.
  Alternative to steps 3-4: Acetyl-CoA + Malonyl-[acyl-carrier protein] <=> Acetoacetyl-[acp]. Acetyl-CoA + Malonyl-[acyl-carrier protein] <=> Acetoacetyl-[acp] + CoA + CO2 (R10707, EC 2.3.1.180). Catalysed by 3-oxoacyl-[acyl-carrier-protein] synthase III: HUE58_02110.

Dissimilatory sulfate reduction, sulfate => H2S (module M00596, complete in this genome)
1. Sulfate <=> Adenylyl sulfate. ATP + Sulfate <=> Diphosphate + Adenylyl sulfate (R00529, EC 2.7.7.4). Catalysed by sulfate adenylyltransferase: sat (HUE58_06180).
2. Adenylyl sulfate <=> Sulfite. AMP + Sulfite + FAD <=> Adenylyl sulfate + FADH2 (R08553, EC 1.8.99.2). Catalysed by adenylylsulfate reductase, subunit A: HUE58_06195; adenylylsulfate reductase, subunit B: aprB (HUE58_06190).
3. Sulfite <=> Protein-trisulfide. Protein-trisulfide + NAD+ + 3 H2O <=> Protein dithiol + Sulfite + NADH + H+ (R00861, EC 1.8.1.22). Catalysed by dissimilatory sulfite reductase alpha subunit: dsrA (HUE58_04370); dissimilatory sulfite reductase beta subunit: dsrB (HUE58_04365); dissimilatory sulfite reductase flavoprotein subunit: HUE58_04330.
4. Protein-trisulfide <=> Hydrogen sulfide. Hydrogen sulfide + Protein dithiol + 2 p-Benzoquinone <=> Protein-trisulfide + 2 Hydroquinone (R13227, EC 1.8.5.10). Catalysed by [DsrC]-trisulfide reductase subunit M: HUE58_04340; [DsrC]-trisulfide reductase subunit K: HUE58_04335; [DsrC]-trisulfide reductase subunit J: HUE58_04325; [DsrC]-trisulfide reductase subunit O: HUE58_04320; [DsrC]-trisulfide reductase subunit P: nrfD (HUE58_04315).

Lipoic acid biosynthesis, plants and bacteria, octanoyl-ACP => dihydrolipoyl-E2/H (module M00881, complete in this genome)
1. Octanoyl-[acp] <=> [Lipoyl-carrier protein E2]-N6-octanoyl-L-lysine. Octanoyl-[acp] + Lipoyl-carrier protein E2 <=> [Lipoyl-carrier protein E2]-N6-octanoyl-L-lysine + Acyl-carrier protein (R12427, EC 2.3.1.181). Catalysed by lipoyl(octanoyl) transferase: lipB (HUE58_02520).
2. [Lipoyl-carrier protein E2]-N6-octanoyl-L-lysine <=> Enzyme N6-(dihydrolipoyl)lysine. [Lipoyl-carrier protein E2]-N6-octanoyl-L-lysine + [Fe-S] cluster scaffold protein carrying a [4Fe-4S]2+ cluster + 2 S-Adenosyl-L-methionine + 2 Reduced [2Fe-2S] ferredoxin + 8 H+ <=> Enzyme N6-(dihydrolipoyl)lysine + [Fe-S] cluster scaffold protein + 2 Hydrogen sulfide + 4 Fe2+ + 2 L-Methionine + 2 5'-Deoxyadenosine + 2 Oxidized [2Fe-2S] ferredoxin (R12423, EC 2.8.1.8). Catalysed by lipoyl synthase: lipA (HUE58_02525).
3. From the substrate of step 1: Octanoyl-[acp] <=> [Glycine cleavage system H]-N6-octanoyl-L-lysine. Octanoyl-[acp] + Glycine cleavage system H <=> [Glycine cleavage system H]-N6-octanoyl-L-lysine + Acyl-carrier protein (R12428, EC 2.3.1.181). Catalysed by lipoyl(octanoyl) transferase: lipB.
4. [Glycine cleavage system H]-N6-octanoyl-L-lysine <=> Dihydrolipoylprotein. [Glycine cleavage system H]-N6-octanoyl-L-lysine + [Fe-S] cluster scaffold protein carrying a [4Fe-4S]2+ cluster + 2 S-Adenosyl-L-methionine + 2 Reduced [2Fe-2S] ferredoxin + 8 H+ <=> Dihydrolipoylprotein + [Fe-S] cluster scaffold protein + 2 Hydrogen sulfide + 4 Fe2+ + 2 L-Methionine + 2 5'-Deoxyadenosine + 2 Oxidized [2Fe-2S] ferredoxin (R12424, EC 2.8.1.8). Catalysed by lipoyl synthase: lipA.

UDP-MurNAc biosynthesis, anhMurNAc => UDP-MurNAc (module M00996, complete in this genome)
1. 1,6-Anhydro-N-acetyl-beta-muramate <=> N-Acetylmuramic acid 6-phosphate. ATP + 1,6-Anhydro-N-acetyl-beta-muramate + H2O <=> ADP + N-Acetylmuramic acid 6-phosphate (R12755, EC 2.7.1.170). Catalysed by anhydro-N-acetylmuramic acid kinase: HUE58_05705.
2. N-Acetylmuramic acid 6-phosphate <=> N-Acetylmuramate. N-Acetylmuramic acid 6-phosphate + H2O <=> N-Acetylmuramate + Orthophosphate (R11785, EC 3.1.3.105). Catalysed by N-acetyl-D-muramate 6-phosphate phosphatase: HUE58_02135.
3. N-Acetylmuramate <=> N-Acetylmuramic acid alpha-1-phosphate. N-Acetylmuramate + ATP <=> N-Acetylmuramic acid alpha-1-phosphate + ADP (R11024, EC 2.7.1.221). Catalysed by N-acetylmuramate 1-kinase: HUE58_02020.
4. N-Acetylmuramic acid alpha-1-phosphate <=> UDP-N-acetylmuramate. N-Acetylmuramic acid alpha-1-phosphate + UTP <=> UDP-N-acetylmuramate + Diphosphate (R11025, EC 2.7.7.99). Catalysed by N-acetyl-alpha-D-muramate 1-phosphate uridylyltransferase: HUE58_02015.

Proline biosynthesis, glutamate => proline (module M00015, complete in this genome)
1. L-Glutamate <=> L-Glutamyl 5-phosphate. ATP + L-Glutamate <=> ADP + L-Glutamyl 5-phosphate (R00239, EC 2.7.2.11). Catalysed by glutamate 5-kinase: proB (HUE58_01590).
2. L-Glutamyl 5-phosphate <=> L-Glutamate 5-semialdehyde. L-Glutamate 5-semialdehyde + Orthophosphate + NADP+ <=> L-Glutamyl 5-phosphate + NADPH + H+ (R03313, EC 1.2.1.41). Catalysed by glutamate-5-semialdehyde dehydrogenase: HUE58_06520.
3. L-Glutamate 5-semialdehyde <=> (S)-1-Pyrroline-5-carboxylate. L-Glutamate 5-semialdehyde <=> (S)-1-Pyrroline-5-carboxylate + H2O (R03314). Non-enzymatic.
4. (S)-1-Pyrroline-5-carboxylate <=> L-Proline. L-Proline + NADP+ <=> (S)-1-Pyrroline-5-carboxylate + NADPH + H+ (R01251, EC 1.5.1.2). Catalysed by pyrroline-5-carboxylate reductase: HUE58_06405.

Phosphatidylethanolamine (PE) biosynthesis, PA => PS => PE (module M00093, complete in this genome)
1. Phosphatidate <=> CDP-diacylglycerol. CTP + Phosphatidate <=> Diphosphate + CDP-diacylglycerol (R01799, EC 2.7.7.41). Catalysed by phosphatidate cytidylyltransferase: HUE58_05770.
2. CDP-diacylglycerol <=> Phosphatidylserine. CDP-diacylglycerol + L-Serine <=> CMP + Phosphatidylserine (R01800, EC 2.7.8.8). Catalysed by CDP-diacylglycerol---serine O-phosphatidyltransferase: pssA (HUE58_01820).
3. Phosphatidylserine <=> Phosphatidylethanolamine. Phosphatidylserine <=> Phosphatidylethanolamine + CO2 (R02055, EC 4.1.1.65). Catalysed by phosphatidylserine decarboxylase: psd (HUE58_01240).

Arginine biosynthesis, ornithine => arginine (module M00844, complete in this genome)
1. Carbamoyl phosphate + L-Ornithine <=> L-Citrulline. Carbamoyl phosphate + L-Ornithine <=> Orthophosphate + L-Citrulline (R01398, EC 2.1.3.3). Catalysed by ornithine carbamoyltransferase: argF (HUE58_01840).
2. L-Citrulline + L-Aspartate <=> N-(L-Arginino)succinate. ATP + L-Citrulline + L-Aspartate <=> AMP + Diphosphate + N-(L-Arginino)succinate (R01954, EC 6.3.4.5). Catalysed by argininosuccinate synthase: HUE58_06640.
3. N-(L-Arginino)succinate <=> L-Arginine + Fumarate. N-(L-Arginino)succinate <=> Fumarate + L-Arginine (R01086, EC 4.3.2.1). Catalysed by argininosuccinate lyase: argH (HUE58_00205).

Glutathione biosynthesis, glutamate => glutathione (module M00118, complete in this genome)
1. L-Glutamate <=> gamma-L-Glutamyl-L-cysteine. ATP + L-Glutamate + L-Cysteine <=> ADP + Orthophosphate + gamma-L-Glutamyl-L-cysteine (R00894, EC 6.3.2.2). Catalysed by glutamate---cysteine ligase: HUE58_05240.
2. gamma-L-Glutamyl-L-cysteine <=> Glutathione. ATP + gamma-L-Glutamyl-L-cysteine + Glycine <=> ADP + Orthophosphate + Glutathione (R00497, EC 6.3.2.3). Catalysed by glutathione synthase: gshB (HUE58_05980).

Valine/isoleucine biosynthesis, pyruvate => valine / 2-oxobutanoate => isoleucine (module M00019, partly present)
1. Pyruvate <=> (S)-2-Acetolactate. (S)-2-Acetolactate + CO2 <=> 2 Pyruvate (R00226, EC 2.2.1.6). Catalysed by acetolactate synthase I/II/III large subunit: ilvB (HUE58_01805).
2. (S)-2-Acetolactate <=> 3-Hydroxy-3-methyl-2-oxobutanoic acid (R05071, EC 1.1.1.86). Catalysed by ketol-acid reductoisomerase: ilvC (HUE58_01815).
3. 3-Hydroxy-3-methyl-2-oxobutanoic acid => (R)-2,3-Dihydroxy-3-methylbutanoate. (R)-2,3-Dihydroxy-3-methylbutanoate + NADP+ <=> 3-Hydroxy-3-methyl-2-oxobutanoic acid + NADPH + H+ (R04440, EC 1.1.1.86). Catalysed by ketol-acid reductoisomerase: ilvC.
  Alternative to steps 2-3: (S)-2-Acetolactate => (R)-2,3-Dihydroxy-3-methylbutanoate. (R)-2,3-Dihydroxy-3-methylbutanoate + NADP+ <=> (S)-2-Acetolactate + NADPH + H+ (R04439, EC 1.1.1.86). Catalysed by ketol-acid reductoisomerase: ilvC.
4. (R)-2,3-Dihydroxy-3-methylbutanoate <=> 3-Methyl-2-oxobutanoic acid. (R)-2,3-Dihydroxy-3-methylbutanoate <=> 3-Methyl-2-oxobutanoic acid + H2O (R04441, EC 4.2.1.9). Catalysed by dihydroxy-acid dehydratase: ilvD (HUE58_02410).
5. 3-Methyl-2-oxobutanoic acid <=> L-Valine. L-Valine + 2-Oxoglutarate <=> 3-Methyl-2-oxobutanoic acid + L-Glutamate (R01214, EC 2.6.1.42). Catalysed by branched-chain amino acid aminotransferase: HUE58_02765.
6. New starting compound: 2-Oxobutanoate <=> (S)-2-Aceto-2-hydroxybutanoate. Pyruvate + 2-Oxobutanoate <=> (S)-2-Aceto-2-hydroxybutanoate + CO2 (R08648, EC 2.2.1.6). Catalysed by acetolactate synthase I/II/III large subunit: ilvB.
7. (S)-2-Aceto-2-hydroxybutanoate <=> (R)-3-Hydroxy-3-methyl-2-oxopentanoate (R05069, EC 1.1.1.86). Catalysed by ketol-acid reductoisomerase: ilvC.
8. (R)-3-Hydroxy-3-methyl-2-oxopentanoate => (R)-2,3-Dihydroxy-3-methylpentanoate. (R)-2,3-Dihydroxy-3-methylpentanoate + NADP+ <=> (R)-3-Hydroxy-3-methyl-2-oxopentanoate + NADPH + H+ (R05068, EC 1.1.1.86). Catalysed by ketol-acid reductoisomerase: ilvC.
9. (R)-2,3-Dihydroxy-3-methylpentanoate <=> (S)-3-Methyl-2-oxopentanoic acid. (R)-2,3-Dihydroxy-3-methylpentanoate <=> (S)-3-Methyl-2-oxopentanoic acid + H2O (R05070, EC 4.2.1.9). Catalysed by dihydroxy-acid dehydratase: ilvD.
10. (S)-3-Methyl-2-oxopentanoic acid <=> L-Isoleucine. L-Isoleucine + 2-Oxoglutarate <=> (S)-3-Methyl-2-oxopentanoic acid + L-Glutamate (R02199, EC 2.6.1.42). Catalysed by branched-chain amino acid aminotransferase: HUE58_02765.

Tetrahydrofolate biosynthesis, GTP => THF (module M00126, partly present)
1. GTP <=> Formamidopyrimidine nucleoside triphosphate. GTP + H2O <=> Formamidopyrimidine nucleoside triphosphate (R00428, EC 3.5.4.16). Catalysed by GTP cyclohydrolase IB: HUE58_00975.
2. Formamidopyrimidine nucleoside triphosphate <=> 2,5-Diaminopyrimidine nucleoside triphosphate. Formamidopyrimidine nucleoside triphosphate + H2O <=> 2,5-Diaminopyrimidine nucleoside triphosphate + Formate (R05046, EC 3.5.4.16). Catalysed by GTP cyclohydrolase IB: HUE58_00975.
3. 2,5-Diaminopyrimidine nucleoside triphosphate <=> 2,5-Diamino-6-(5'-triphosphoryl-3',4'-trihydroxy-2'-oxopentyl)-amino-4-oxopyrimidine (R05048, EC 3.5.4.16). Catalysed by GTP cyclohydrolase IB: HUE58_00975.
4. 2,5-Diamino-6-(5'-triphosphoryl-3',4'-trihydroxy-2'-oxopentyl)-amino-4-oxopyrimidine <=> 7,8-Dihydroneopterin 3'-triphosphate. 7,8-Dihydroneopterin 3'-triphosphate + H2O <=> 2,5-Diamino-6-(5'-triphosphoryl-3',4'-trihydroxy-2'-oxopentyl)-amino-4-oxopyrimidine (R04639, EC 3.5.4.16). Catalysed by GTP cyclohydrolase IB: HUE58_00975.
5. 7,8-Dihydroneopterin 3'-triphosphate <=> Dihydroneopterin phosphate. Reaction R04638. No gene is listed for this step.
6. Dihydroneopterin phosphate <=> 7,8-Dihydroneopterin. Reaction R04621. No gene is listed for this step.
7. 7,8-Dihydroneopterin <=> 6-(Hydroxymethyl)-7,8-dihydropterin. 7,8-Dihydroneopterin <=> Glycolaldehyde + 6-(Hydroxymethyl)-7,8-dihydropterin (R03504, EC 4.1.2.25). Catalysed by 7,8-dihydroneopterin aldolase/epimerase/oxygenase: folB (HUE58_04800).
8. 6-(Hydroxymethyl)-7,8-dihydropterin <=> 6-Hydroxymethyl-7,8-dihydropterin diphosphate. ATP + 6-(Hydroxymethyl)-7,8-dihydropterin <=> AMP + 6-Hydroxymethyl-7,8-dihydropterin diphosphate (R03503, EC 2.7.6.3). Catalysed by 2-amino-4-hydroxy-6-hydroxymethyldihydropteridine diphosphokinase: folK (HUE58_01595), folK (HUE58_04795).
9. From the product of step 7: 6-(Hydroxymethyl)-7,8-dihydropterin <=> Dihydropteroate. 6-(Hydroxymethyl)-7,8-dihydropterin + 4-Aminobenzoate <=> Dihydropteroate + H2O (R03066, EC 2.5.1.15). Catalysed by dihydropteroate synthase: folP (HUE58_06540).
10. From the product of step 8: 6-Hydroxymethyl-7,8-dihydropterin diphosphate <=> Dihydropteroate. 6-Hydroxymethyl-7,8-dihydropterin diphosphate + 4-Aminobenzoate <=> Diphosphate + Dihydropteroate (R03067, EC 2.5.1.15). Catalysed by dihydropteroate synthase: folP.
11. Dihydropteroate <=> Dihydrofolate. ATP + Dihydropteroate + L-Glutamate <=> ADP + Orthophosphate + Dihydrofolate (R02237, EC 6.3.2.12, 6.3.2.17). Catalysed by dihydrofolate synthase / folylpolyglutamate synthase: HUE58_05120.
12. Dihydrofolate <=> Tetrahydrofolate. Tetrahydrofolate + NAD+ <=> Dihydrofolate + NADH + H+ (R00936, EC 1.5.1.3). Catalysed by dihydrofolate reductase: HUE58_05275. Alternatively: Tetrahydrofolate + NADP+ <=> Dihydrofolate + NADPH + H+ (R00939, EC 1.5.1.3). Catalysed by dihydrofolate reductase: HUE58_05275.

Reductive pentose phosphate cycle (Calvin cycle) (module M00165, partly present)
1. CO2 + D-Ribulose 1,5-bisphosphate <=> 3-Phospho-D-glycerate. D-Ribulose 1,5-bisphosphate + CO2 + H2O <=> 2 3-Phospho-D-glycerate (R00024, EC 4.1.1.39). Catalysed by ribulose-bisphosphate carboxylase large chain: HUE58_03480.
2. 3-Phospho-D-glycerate <=> 3-Phospho-D-glyceroyl phosphate. Reaction R01512 (HUE58_06075), as in step 3 of module M00002.
3. 3-Phospho-D-glyceroyl phosphate <=> D-Glyceraldehyde 3-phosphate. Reaction R01061 (gap), as in step 2 of module M00002.
4. D-Glyceraldehyde 3-phosphate <=> Glycerone phosphate. Reaction R01015 (HUE58_05625), as in step 1 of module M00002.
